A KEGG organism pathway
Organism: Methylophilus medardicus (Prokaryotes > Bacteria > Betaproteobacteria > Methylophilus)
The steps and any description are KEGG's general ones. This genome's genes are matched to them by orthology.
Only part of this genome's gene assignments is listed here. (part 1 of 3)

[Reaction sequence 1 (genes listed for only part of it)]
1. Acetyl-[acyl-carrier protein] + Malonyl-[acyl-carrier protein] <=> Acetoacetyl-[acp]. Acetyl-[acyl-carrier protein] + Malonyl-[acyl-carrier protein] <=> Acetoacetyl-[acp] + CO2 + Acyl-carrier protein (R04355, EC 2.3.1.179, 2.3.1.41). Catalysed by 3-oxoacyl-[acyl-carrier-protein] synthase I: fabB (FIU01_05245); 3-oxoacyl-[acyl-carrier-protein] synthase II: fabF (FIU01_05785).
2. Acetoacetyl-[acp] <=> (3R)-3-Hydroxybutanoyl-[acyl-carrier protein]. (3R)-3-Hydroxybutanoyl-[acyl-carrier protein] + NADP+ <=> Acetoacetyl-[acp] + NADPH + H+ (R04533, EC 1.1.1.100). Catalysed by 3-oxoacyl-[acyl-carrier protein] reductase: fabG (FIU01_05775).
3. (3R)-3-Hydroxybutanoyl-[acyl-carrier protein] <=> But-2-enoyl-[acyl-carrier protein]. (3R)-3-Hydroxybutanoyl-[acyl-carrier protein] <=> But-2-enoyl-[acyl-carrier protein] + H2O (R04428, EC 4.2.1.59). Catalysed by 3-hydroxyacyl-[acyl-carrier protein] dehydratase / trans-2-decenoyl-[acyl-carrier protein] isomerase: fabA (FIU01_05240); 3-hydroxyacyl-[acyl-carrier-protein] dehydratase: fabZ (FIU01_04565).
4. But-2-enoyl-[acyl-carrier protein] <=> Butyryl-[acp]. Reaction R04429 or R04430.
5. Butyryl-[acp] + Malonyl-[acyl-carrier protein] <=> 3-Oxohexanoyl-[acp]. Butyryl-[acp] + Malonyl-[acyl-carrier protein] <=> 3-Oxohexanoyl-[acp] + CO2 + Acyl-carrier protein (R04952, EC 2.3.1.179, 2.3.1.41). Catalysed by 3-oxoacyl-[acyl-carrier-protein] synthase I: fabB; 3-oxoacyl-[acyl-carrier-protein] synthase II: fabF.
6. 3-Oxohexanoyl-[acp] <=> (3R)-3-Hydroxyhexanoyl-[acyl-carrier protein]. (3R)-3-Hydroxyhexanoyl-[acyl-carrier protein] + NADP+ <=> 3-Oxohexanoyl-[acp] + NADPH + H+ (R04953, EC 1.1.1.100). Catalysed by 3-oxoacyl-[acyl-carrier protein] reductase: fabG.
7. (3R)-3-Hydroxyhexanoyl-[acyl-carrier protein] <=> trans-Hex-2-enoyl-[acp]. (3R)-3-Hydroxyhexanoyl-[acyl-carrier protein] <=> trans-Hex-2-enoyl-[acp] + H2O (R04954, EC 4.2.1.59). Catalysed by 3-hydroxyacyl-[acyl-carrier protein] dehydratase / trans-2-decenoyl-[acyl-carrier protein] isomerase: fabA; 3-hydroxyacyl-[acyl-carrier-protein] dehydratase: fabZ.
8. trans-Hex-2-enoyl-[acp] <=> Hexanoyl-[acp]. Reaction R04955 or R04956.
9. Hexanoyl-[acp] + Malonyl-[acyl-carrier protein] <=> 3-Oxooctanoyl-[acp]. Hexanoyl-[acp] + Malonyl-[acyl-carrier protein] <=> 3-Oxooctanoyl-[acp] + CO2 + Acyl-carrier protein (R04957, EC 2.3.1.179, 2.3.1.41). Catalysed by 3-oxoacyl-[acyl-carrier-protein] synthase I: fabB; 3-oxoacyl-[acyl-carrier-protein] synthase II: fabF.
10. 3-Oxooctanoyl-[acp] <=> (3R)-3-Hydroxyoctanoyl-[acyl-carrier protein]. (3R)-3-Hydroxyoctanoyl-[acyl-carrier protein] + NADP+ <=> 3-Oxooctanoyl-[acp] + NADPH + H+ (R04536, EC 1.1.1.100). Catalysed by 3-oxoacyl-[acyl-carrier protein] reductase: fabG.
11. (3R)-3-Hydroxyoctanoyl-[acyl-carrier protein] <=> trans-Oct-2-enoyl-[acp]. (3R)-3-Hydroxyoctanoyl-[acyl-carrier protein] <=> trans-Oct-2-enoyl-[acp] + H2O (R04537, EC 4.2.1.59). Catalysed by 3-hydroxyacyl-[acyl-carrier protein] dehydratase / trans-2-decenoyl-[acyl-carrier protein] isomerase: fabA; 3-hydroxyacyl-[acyl-carrier-protein] dehydratase: fabZ.
12. trans-Oct-2-enoyl-[acp] <=> Octanoyl-[acp]. Reaction R04958 or R04959.
13. Octanoyl-[acp] + Malonyl-[acyl-carrier protein] <=> 3-Oxodecanoyl-[acp]. Octanoyl-[acp] + Malonyl-[acyl-carrier protein] <=> 3-Oxodecanoyl-[acp] + CO2 + Acyl-carrier protein (R04960, EC 2.3.1.179, 2.3.1.41). Catalysed by 3-oxoacyl-[acyl-carrier-protein] synthase I: fabB; 3-oxoacyl-[acyl-carrier-protein] synthase II: fabF.
14. 3-Oxodecanoyl-[acp] <=> (3R)-3-Hydroxydecanoyl-[acyl-carrier protein]. (3R)-3-Hydroxydecanoyl-[acyl-carrier protein] + NADP+ <=> 3-Oxodecanoyl-[acp] + NADPH (R04534, EC 1.1.1.100). Catalysed by 3-oxoacyl-[acyl-carrier protein] reductase: fabG.
15. (3R)-3-Hydroxydecanoyl-[acyl-carrier protein] <=> trans-Dec-2-enoyl-[acp]. (3R)-3-Hydroxydecanoyl-[acyl-carrier protein] <=> trans-Dec-2-enoyl-[acp] + H2O (R04535, EC 4.2.1.59). Catalysed by 3-hydroxyacyl-[acyl-carrier protein] dehydratase / trans-2-decenoyl-[acyl-carrier protein] isomerase: fabA; 3-hydroxyacyl-[acyl-carrier-protein] dehydratase: fabZ.
16. trans-Dec-2-enoyl-[acp] <=> Decanoyl-[acp]. Reaction R04961 or R04962.
17. Decanoyl-[acp] + Malonyl-[acyl-carrier protein] <=> 3-Oxododecanoyl-[acp]. Decanoyl-[acp] + Malonyl-[acyl-carrier protein] <=> 3-Oxododecanoyl-[acp] + CO2 + Acyl-carrier protein (R04963, EC 2.3.1.179, 2.3.1.41). Catalysed by 3-oxoacyl-[acyl-carrier-protein] synthase I: fabB; 3-oxoacyl-[acyl-carrier-protein] synthase II: fabF.
18. 3-Oxododecanoyl-[acp] <=> (3R)-3-Hydroxydodecanoyl-[acyl-carrier protein]. (3R)-3-Hydroxydodecanoyl-[acyl-carrier protein] + NADP+ <=> 3-Oxododecanoyl-[acp] + NADPH + H+ (R04964, EC 1.1.1.100). Catalysed by 3-oxoacyl-[acyl-carrier protein] reductase: fabG.
19. (3R)-3-Hydroxydodecanoyl-[acyl-carrier protein] <=> trans-Dodec-2-enoyl-[acp]. (3R)-3-Hydroxydodecanoyl-[acyl-carrier protein] <=> trans-Dodec-2-enoyl-[acp] + H2O (R04965, EC 4.2.1.59). Catalysed by 3-hydroxyacyl-[acyl-carrier protein] dehydratase / trans-2-decenoyl-[acyl-carrier protein] isomerase: fabA; 3-hydroxyacyl-[acyl-carrier-protein] dehydratase: fabZ.
20. trans-Dodec-2-enoyl-[acp] <=> Dodecanoyl-[acyl-carrier protein]. Reaction R04724 or R04725.
21. Dodecanoyl-[acyl-carrier protein] + Malonyl-[acyl-carrier protein] <=> 3-Oxotetradecanoyl-[acp]. Dodecanoyl-[acyl-carrier protein] + Malonyl-[acyl-carrier protein] <=> 3-Oxotetradecanoyl-[acp] + CO2 + Acyl-carrier protein (R04726, EC 2.3.1.179, 2.3.1.41). Catalysed by 3-oxoacyl-[acyl-carrier-protein] synthase I: fabB; 3-oxoacyl-[acyl-carrier-protein] synthase II: fabF.
22. 3-Oxotetradecanoyl-[acp] <=> (3R)-3-Hydroxytetradecanoyl-[acyl-carrier protein]. (3R)-3-Hydroxytetradecanoyl-[acyl-carrier protein] + NADP+ <=> 3-Oxotetradecanoyl-[acp] + NADPH + H+ (R04566, EC 1.1.1.100). Catalysed by 3-oxoacyl-[acyl-carrier protein] reductase: fabG.
23. (3R)-3-Hydroxytetradecanoyl-[acyl-carrier protein] <=> trans-Tetradec-2-enoyl-[acp]. (3R)-3-Hydroxytetradecanoyl-[acyl-carrier protein] <=> trans-Tetradec-2-enoyl-[acp] + H2O (R04568, EC 4.2.1.59). Catalysed by 3-hydroxyacyl-[acyl-carrier protein] dehydratase / trans-2-decenoyl-[acyl-carrier protein] isomerase: fabA; 3-hydroxyacyl-[acyl-carrier-protein] dehydratase: fabZ.
24. trans-Tetradec-2-enoyl-[acp] <=> Tetradecanoyl-[acp]. Reaction R04966 or R04967.
25. Tetradecanoyl-[acp] + Malonyl-[acyl-carrier protein] <=> 3-Oxohexadecanoyl-[acp]. Tetradecanoyl-[acp] + Malonyl-[acyl-carrier protein] <=> 3-Oxohexadecanoyl-[acp] + CO2 + Acyl-carrier protein (R04968, EC 2.3.1.179, 2.3.1.41). Catalysed by 3-oxoacyl-[acyl-carrier-protein] synthase I: fabB; 3-oxoacyl-[acyl-carrier-protein] synthase II: fabF.
26. 3-Oxohexadecanoyl-[acp] <=> (3R)-3-Hydroxypalmitoyl-[acyl-carrier protein]. (3R)-3-Hydroxypalmitoyl-[acyl-carrier protein] + NADP+ <=> 3-Oxohexadecanoyl-[acp] + NADPH + H+ (R04543, EC 1.1.1.100). Catalysed by 3-oxoacyl-[acyl-carrier protein] reductase: fabG.
27. (3R)-3-Hydroxypalmitoyl-[acyl-carrier protein] <=> trans-Hexadec-2-enoyl-[acp]. (3R)-3-Hydroxypalmitoyl-[acyl-carrier protein] <=> trans-Hexadec-2-enoyl-[acp] + H2O (R04544, EC 4.2.1.59). Catalysed by 3-hydroxyacyl-[acyl-carrier protein] dehydratase / trans-2-decenoyl-[acyl-carrier protein] isomerase: fabA; 3-hydroxyacyl-[acyl-carrier-protein] dehydratase: fabZ.
28. trans-Hexadec-2-enoyl-[acp] <=> Hexadecanoyl-[acp]. Reaction R04969 or R04970.

[Reaction sequence 2]
1. Pyruvate <=> (S)-2-Acetolactate. (S)-2-Acetolactate + CO2 <=> 2 Pyruvate (R00226, EC 2.2.1.6). Catalysed by acetolactate synthase I/II/III large subunit: ilvB (FIU01_10470); acetolactate synthase I/III small subunit: ilvN (FIU01_10475).
2. (S)-2-Acetolactate <=> 3-Hydroxy-3-methyl-2-oxobutanoic acid (R05071, EC 1.1.1.86). Catalysed by ketol-acid reductoisomerase: ilvC (FIU01_10480).
3. 3-Hydroxy-3-methyl-2-oxobutanoic acid => (R)-2,3-Dihydroxy-3-methylbutanoate. (R)-2,3-Dihydroxy-3-methylbutanoate + NADP+ <=> 3-Hydroxy-3-methyl-2-oxobutanoic acid + NADPH + H+ (R04440, EC 1.1.1.86). Catalysed by ketol-acid reductoisomerase: ilvC.
Alternative to steps 2-3: (S)-2-Acetolactate => (R)-2,3-Dihydroxy-3-methylbutanoate. (R)-2,3-Dihydroxy-3-methylbutanoate + NADP+ <=> (S)-2-Acetolactate + NADPH + H+ (R04439, EC 1.1.1.86). Catalysed by ketol-acid reductoisomerase: ilvC.
4. (R)-2,3-Dihydroxy-3-methylbutanoate <=> 3-Methyl-2-oxobutanoic acid. (R)-2,3-Dihydroxy-3-methylbutanoate <=> 3-Methyl-2-oxobutanoic acid + H2O (R04441, EC 4.2.1.9). Catalysed by dihydroxy-acid dehydratase: ilvD (FIU01_01910).
5. 3-Methyl-2-oxobutanoic acid <=> L-Valine. L-Valine + 2-Oxoglutarate <=> 3-Methyl-2-oxobutanoic acid + L-Glutamate (R01214, EC 2.6.1.42). Catalysed by branched-chain amino acid aminotransferase: FIU01_10100.
6. New starting compound: 2-Oxobutanoate <=> (S)-2-Aceto-2-hydroxybutanoate. Pyruvate + 2-Oxobutanoate <=> (S)-2-Aceto-2-hydroxybutanoate + CO2 (R08648, EC 2.2.1.6). Catalysed by acetolactate synthase I/II/III large subunit: ilvB; acetolactate synthase I/III small subunit: ilvN.
7. (S)-2-Aceto-2-hydroxybutanoate <=> (R)-3-Hydroxy-3-methyl-2-oxopentanoate (R05069, EC 1.1.1.86). Catalysed by ketol-acid reductoisomerase: ilvC.
8. (R)-3-Hydroxy-3-methyl-2-oxopentanoate => (R)-2,3-Dihydroxy-3-methylpentanoate. (R)-2,3-Dihydroxy-3-methylpentanoate + NADP+ <=> (R)-3-Hydroxy-3-methyl-2-oxopentanoate + NADPH + H+ (R05068, EC 1.1.1.86). Catalysed by ketol-acid reductoisomerase: ilvC.
9. (R)-2,3-Dihydroxy-3-methylpentanoate <=> (S)-3-Methyl-2-oxopentanoic acid. (R)-2,3-Dihydroxy-3-methylpentanoate <=> (S)-3-Methyl-2-oxopentanoic acid + H2O (R05070, EC 4.2.1.9). Catalysed by dihydroxy-acid dehydratase: ilvD.
10. (S)-3-Methyl-2-oxopentanoic acid <=> L-Isoleucine. L-Isoleucine + 2-Oxoglutarate <=> (S)-3-Methyl-2-oxopentanoic acid + L-Glutamate (R02199, EC 2.6.1.42). Catalysed by branched-chain amino acid aminotransferase: FIU01_10100.

[Reaction sequence 3 (genes listed for only part of it)]
1. 5-Phospho-alpha-D-ribose 1-diphosphate + L-Glutamine <=> 5-Phosphoribosylamine. 5-Phosphoribosylamine + Diphosphate + L-Glutamate <=> L-Glutamine + 5-Phospho-alpha-D-ribose 1-diphosphate + H2O (R01072, EC 2.4.2.14). Catalysed by amidophosphoribosyltransferase: purF (FIU01_06670).
2. 5-Phosphoribosylamine <=> 5'-Phosphoribosylglycinamide. ATP + 5-Phosphoribosylamine + Glycine <=> ADP + Orthophosphate + 5'-Phosphoribosylglycinamide (R04144, EC 6.3.4.13). Catalysed by phosphoribosylamine---glycine ligase: purD (FIU01_01940).
3. 5'-Phosphoribosylglycinamide <=> 5'-Phosphoribosyl-N-formylglycinamide. Reaction R04325 or R06974.
4. 5'-Phosphoribosyl-N-formylglycinamide <=> 2-(Formamido)-N1-(5'-phosphoribosyl)acetamidine. ATP + 5'-Phosphoribosyl-N-formylglycinamide + L-Glutamine + H2O <=> ADP + Orthophosphate + 2-(Formamido)-N1-(5'-phosphoribosyl)acetamidine + L-Glutamate (R04463, EC 6.3.5.3). Catalysed by phosphoribosylformylglycinamidine synthase: purL (FIU01_03595).
5. 2-(Formamido)-N1-(5'-phosphoribosyl)acetamidine <=> Aminoimidazole ribotide. ATP + 2-(Formamido)-N1-(5'-phosphoribosyl)acetamidine <=> ADP + Orthophosphate + Aminoimidazole ribotide (R04208, EC 6.3.3.1). Catalysed by phosphoribosylformylglycinamidine cyclo-ligase: purM (FIU01_11395).
6. Aminoimidazole ribotide <=> 5-Carboxyamino-1-(5-phospho-D-ribosyl)imidazole. Reaction R07404.
7. 5-Carboxyamino-1-(5-phospho-D-ribosyl)imidazole <=> 1-(5-Phospho-D-ribosyl)-5-amino-4-imidazolecarboxylate (R07405, EC 5.4.99.18). Catalysed by 5-(carboxyamino)imidazole ribonucleotide mutase: purE (FIU01_02615).
8. 1-(5-Phospho-D-ribosyl)-5-amino-4-imidazolecarboxylate <=> 1-(5'-Phosphoribosyl)-5-amino-4-(N-succinocarboxamide)-imidazole. Reaction R04591.
9. 1-(5'-Phosphoribosyl)-5-amino-4-(N-succinocarboxamide)-imidazole <=> 1-(5'-Phosphoribosyl)-5-amino-4-imidazolecarboxamide. 1-(5'-Phosphoribosyl)-5-amino-4-(N-succinocarboxamide)-imidazole <=> Fumarate + 1-(5'-Phosphoribosyl)-5-amino-4-imidazolecarboxamide (R04559, EC 4.3.2.2). Catalysed by adenylosuccinate lyase: purB (FIU01_07535).
10. 1-(5'-Phosphoribosyl)-5-amino-4-imidazolecarboxamide <=> 1-(5'-Phosphoribosyl)-5-formamido-4-imidazolecarboxamide. 10-Formyltetrahydrofolate + 1-(5'-Phosphoribosyl)-5-amino-4-imidazolecarboxamide <=> Tetrahydrofolate + 1-(5'-Phosphoribosyl)-5-formamido-4-imidazolecarboxamide (R04560, EC 2.1.2.3). Catalysed by phosphoribosylaminoimidazolecarboxamide formyltransferase / IMP cyclohydrolase: purH (FIU01_01945).
11. 1-(5'-Phosphoribosyl)-5-formamido-4-imidazolecarboxamide <=> IMP. IMP + H2O <=> 1-(5'-Phosphoribosyl)-5-formamido-4-imidazolecarboxamide (R01127, EC 3.5.4.10). Catalysed by phosphoribosylaminoimidazolecarboxamide formyltransferase / IMP cyclohydrolase: purH.

[Reaction sequence 4 (genes listed for only part of it)]
1. L-Aspartate <=> 4-Phospho-L-aspartate. Reaction R00480.
2. 4-Phospho-L-aspartate <=> L-Aspartate 4-semialdehyde. L-Aspartate 4-semialdehyde + Orthophosphate + NADP+ <=> 4-Phospho-L-aspartate + NADPH + H+ (R02291, EC 1.2.1.11). Catalysed by aspartate-semialdehyde dehydrogenase: asd (FIU01_06720).
3. L-Aspartate 4-semialdehyde <=> (2S,4S)-4-Hydroxy-2,3,4,5-tetrahydrodipicolinate. Reaction R10147.
4. (2S,4S)-4-Hydroxy-2,3,4,5-tetrahydrodipicolinate <=> 2,3,4,5-Tetrahydrodipicolinate. 2,3,4,5-Tetrahydrodipicolinate + NAD+ + H2O <=> (2S,4S)-4-Hydroxy-2,3,4,5-tetrahydrodipicolinate + NADH + H+ (R04198, EC 1.17.1.8). Catalysed by 4-hydroxy-tetrahydrodipicolinate reductase: dapB (FIU01_08170). Alternatively: 2,3,4,5-Tetrahydrodipicolinate + NADP+ + H2O <=> (2S,4S)-4-Hydroxy-2,3,4,5-tetrahydrodipicolinate + NADPH + H+ (R04199, EC 1.17.1.8). Catalysed by 4-hydroxy-tetrahydrodipicolinate reductase: dapB.
5. 2,3,4,5-Tetrahydrodipicolinate <=> N-Succinyl-2-L-amino-6-oxoheptanedioate. Succinyl-CoA + 2,3,4,5-Tetrahydrodipicolinate + H2O <=> CoA + N-Succinyl-2-L-amino-6-oxoheptanedioate (R04365, EC 2.3.1.117). Catalysed by 2,3,4,5-tetrahydropyridine-2,6-dicarboxylate N-succinyltransferase: dapD (FIU01_04040).
6. N-Succinyl-2-L-amino-6-oxoheptanedioate <=> N-Succinyl-LL-2,6-diaminoheptanedioate. N-Succinyl-LL-2,6-diaminoheptanedioate + 2-Oxoglutarate <=> N-Succinyl-2-L-amino-6-oxoheptanedioate + L-Glutamate (R04475, EC 2.6.1.17). Catalysed by acetylornithine/N-succinyldiaminopimelate aminotransferase: FIU01_06780.
7. N-Succinyl-LL-2,6-diaminoheptanedioate <=> LL-2,6-Diaminoheptanedioate. N-Succinyl-LL-2,6-diaminoheptanedioate + H2O <=> Succinate + LL-2,6-Diaminoheptanedioate (R02734, EC 3.5.1.18). Catalysed by succinyl-diaminopimelate desuccinylase: dapE (FIU01_04025).
8. LL-2,6-Diaminoheptanedioate <=> meso-2,6-Diaminoheptanedioate (R02735, EC 5.1.1.7). Catalysed by diaminopimelate epimerase: dapF (FIU01_01375).
9. meso-2,6-Diaminoheptanedioate <=> L-Lysine. meso-2,6-Diaminoheptanedioate <=> L-Lysine + CO2 (R00451, EC 4.1.1.20). Catalysed by diaminopimelate decarboxylase: lysA (FIU01_00445).

[Reaction sequence 5 (genes listed for only part of it)]
1. Malonyl-[acyl-carrier protein] <=> Malonyl-[acp] methyl ester. S-Adenosyl-L-methionine + Malonyl-[acyl-carrier protein] <=> S-Adenosyl-L-homocysteine + Malonyl-[acp] methyl ester (R09543, EC 2.1.1.197). Catalysed by malonyl-CoA O-methyltransferase: bioC (FIU01_02150).
2. Malonyl-[acp] methyl ester <=> 3-Ketoglutaryl-[acp] methyl ester. Malonyl-[acp] methyl ester + Malonyl-[acyl-carrier protein] <=> 3-Ketoglutaryl-[acp] methyl ester + CO2 + Acyl-carrier protein (R10115, EC 2.3.1.179, 2.3.1.41). Catalysed by 3-oxoacyl-[acyl-carrier-protein] synthase I: fabB; 3-oxoacyl-[acyl-carrier-protein] synthase II: fabF.
3. 3-Ketoglutaryl-[acp] methyl ester <=> 3-Hydroxyglutaryl-[acp] methyl ester. 3-Ketoglutaryl-[acp] methyl ester + NADPH + H+ <=> 3-Hydroxyglutaryl-[acp] methyl ester + NADP+ (R10116, EC 1.1.1.100). Catalysed by 3-oxoacyl-[acyl-carrier protein] reductase: fabG.
4. 3-Hydroxyglutaryl-[acp] methyl ester <=> Enoylglutaryl-[acp] methyl ester. 3-Hydroxyglutaryl-[acp] methyl ester <=> Enoylglutaryl-[acp] methyl ester + H2O (R10117, EC 4.2.1.59). Catalysed by 3-hydroxyacyl-[acyl-carrier-protein] dehydratase: fabZ.
5. Enoylglutaryl-[acp] methyl ester <=> Glutaryl-[acp] methyl ester. Reaction R10118.
6. Glutaryl-[acp] methyl ester <=> 3-Ketopimeloyl-[acp] methyl ester. Glutaryl-[acp] methyl ester + Malonyl-[acyl-carrier protein] <=> 3-Ketopimeloyl-[acp] methyl ester + CO2 + Acyl-carrier protein (R10119, EC 2.3.1.179, 2.3.1.41). Catalysed by 3-oxoacyl-[acyl-carrier-protein] synthase I: fabB; 3-oxoacyl-[acyl-carrier-protein] synthase II: fabF.
7. 3-Ketopimeloyl-[acp] methyl ester <=> 3-Hydroxypimeloyl-[acp] methyl ester. 3-Ketopimeloyl-[acp] methyl ester + NADPH + H+ <=> 3-Hydroxypimeloyl-[acp] methyl ester + NADP+ (R10120, EC 1.1.1.100). Catalysed by 3-oxoacyl-[acyl-carrier protein] reductase: fabG.
8. 3-Hydroxypimeloyl-[acp] methyl ester <=> Enoylpimeloyl-[acp] methyl ester. 3-Hydroxypimeloyl-[acp] methyl ester <=> Enoylpimeloyl-[acp] methyl ester + H2O (R10121, EC 4.2.1.59). Catalysed by 3-hydroxyacyl-[acyl-carrier-protein] dehydratase: fabZ.
9. Enoylpimeloyl-[acp] methyl ester <=> Pimeloyl-[acyl-carrier protein] methyl ester. Reaction R10122.
10. Pimeloyl-[acyl-carrier protein] methyl ester <=> Pimeloyl-[acyl-carrier protein]. Pimeloyl-[acyl-carrier protein] methyl ester + H2O <=> Pimeloyl-[acyl-carrier protein] + Methanol (R09725, EC 3.1.1.85). Catalysed by pimeloyl-[acyl-carrier protein] methyl ester esterase: bioH (FIU01_02145).

[Reaction sequence 6]
1. Oxaloacetate + Acetyl-CoA <=> Citrate. Citrate + CoA <=> Acetyl-CoA + H2O + Oxaloacetate (R00351, EC 2.3.3.1, 2.3.3.5). Catalysed by citrate synthase: gltA (FIU01_11490); 2-methylcitrate synthase: prpC (FIU01_07485).
2. Citrate <=> Isocitrate. Citrate <=> cis-Aconitate + H2O (R01325, EC 4.2.1.3). Catalysed by aconitate hydratase 2 / 2-methylisocitrate dehydratase: acnB (FIU01_07405). Then: Isocitrate <=> cis-Aconitate + H2O (R01900, EC 4.2.1.3). Catalysed by aconitate hydratase 2 / 2-methylisocitrate dehydratase: acnB. Alternatively: Citrate <=> Isocitrate (R01324, EC 4.2.1.3). Catalysed by aconitate hydratase 2 / 2-methylisocitrate dehydratase: acnB.
3. Isocitrate <=> 2-Oxoglutarate. Isocitrate + NADP+ <=> Oxalosuccinate + NADPH + H+ (R01899, EC 1.1.1.42). Catalysed by isocitrate dehydrogenase: FIU01_08315. Then: Oxalosuccinate <=> 2-Oxoglutarate + CO2 (R00268, EC 1.1.1.42). Catalysed by isocitrate dehydrogenase: FIU01_08315. Alternatively: Isocitrate + NADP+ <=> 2-Oxoglutarate + CO2 + NADPH + H+ (R00267, EC 1.1.1.42). Catalysed by isocitrate dehydrogenase: FIU01_08315.

[Reaction sequence 7]
1. D-Fructose 6-phosphate <=> D-Glucosamine 6-phosphate. L-Glutamine + D-Fructose 6-phosphate <=> L-Glutamate + D-Glucosamine 6-phosphate (R00768, EC 2.6.1.16). Catalysed by glutamine---fructose-6-phosphate transaminase (isomerizing): glmS (FIU01_12245).
2. D-Glucosamine 6-phosphate <=> alpha-D-Glucosamine 1-phosphate. alpha-D-Glucosamine 1-phosphate <=> D-Glucosamine 6-phosphate (R02060, EC 5.4.2.10). Catalysed by phosphoglucosamine mutase: glmM (FIU01_08125).
3. alpha-D-Glucosamine 1-phosphate <=> N-Acetyl-alpha-D-glucosamine 1-phosphate. Acetyl-CoA + alpha-D-Glucosamine 1-phosphate <=> CoA + N-Acetyl-alpha-D-glucosamine 1-phosphate (R05332, EC 2.3.1.157). Catalysed by bifunctional UDP-N-acetylglucosamine pyrophosphorylase / glucosamine-1-phosphate N-acetyltransferase: glmU (FIU01_12250).
4. N-Acetyl-alpha-D-glucosamine 1-phosphate <=> UDP-N-acetyl-alpha-D-glucosamine. UTP + N-Acetyl-alpha-D-glucosamine 1-phosphate <=> Diphosphate + UDP-N-acetyl-alpha-D-glucosamine (R00416, EC 2.7.7.23). Catalysed by bifunctional UDP-N-acetylglucosamine pyrophosphorylase / glucosamine-1-phosphate N-acetyltransferase: glmU.
5. UDP-N-acetyl-alpha-D-glucosamine <=> UDP-N-acetyl-3-(1-carboxyvinyl)-D-glucosamine. Phosphoenolpyruvate + UDP-N-acetyl-alpha-D-glucosamine <=> UDP-N-acetyl-3-(1-carboxyvinyl)-D-glucosamine + Orthophosphate (R00660, EC 2.5.1.7). Catalysed by UDP-N-acetylglucosamine 1-carboxyvinyltransferase: murA (FIU01_01490).
6. UDP-N-acetyl-3-(1-carboxyvinyl)-D-glucosamine <=> UDP-N-acetylmuramate. UDP-N-acetylmuramate + NAD+ <=> UDP-N-acetyl-3-(1-carboxyvinyl)-D-glucosamine + NADH + H+ (R03191, EC 1.3.1.98). Catalysed by UDP-N-acetylmuramate dehydrogenase: murB (FIU01_10665). Alternatively: UDP-N-acetylmuramate + NADP+ <=> UDP-N-acetyl-3-(1-carboxyvinyl)-D-glucosamine + NADPH + H+ (R03192, EC 1.3.1.98). Catalysed by UDP-N-acetylmuramate dehydrogenase: murB.

[Reaction sequence 8 (genes listed for only part of it)]
1. Phosphoenolpyruvate + D-Erythrose 4-phosphate <=> 2-Dehydro-3-deoxy-D-arabino-heptonate 7-phosphate. Phosphoenolpyruvate + D-Erythrose 4-phosphate + H2O <=> 2-Dehydro-3-deoxy-D-arabino-heptonate 7-phosphate + Orthophosphate (R01826, EC 2.5.1.54). Catalysed by 3-deoxy-7-phosphoheptulonate synthase: FIU01_06640.
2. 2-Dehydro-3-deoxy-D-arabino-heptonate 7-phosphate <=> 3-Dehydroquinate. 2-Dehydro-3-deoxy-D-arabino-heptonate 7-phosphate <=> 3-Dehydroquinate + Orthophosphate (R03083, EC 4.2.3.4). Catalysed by 3-dehydroquinate synthase: aroB (FIU01_00575).
3. 3-Dehydroquinate <=> 3-Dehydroshikimate. 3-Dehydroquinate <=> 3-Dehydroshikimate + H2O (R03084, EC 4.2.1.10). Catalysed by 3-dehydroquinate dehydratase II: aroQ (FIU01_11975).
4. 3-Dehydroshikimate <=> Shikimate. Shikimate + NADP+ <=> 3-Dehydroshikimate + NADPH + H+ (R02413, EC 1.1.1.25). Catalysed by shikimate dehydrogenase: aroE (FIU01_11875).
5. Shikimate <=> Shikimate 3-phosphate. Reaction R02412.
6. Shikimate 3-phosphate <=> 5-O-(1-Carboxyvinyl)-3-phosphoshikimate. Phosphoenolpyruvate + Shikimate 3-phosphate <=> Orthophosphate + 5-O-(1-Carboxyvinyl)-3-phosphoshikimate (R03460, EC 2.5.1.19). Catalysed by 3-phosphoshikimate 1-carboxyvinyltransferase: aroA (FIU01_06330).
7. 5-O-(1-Carboxyvinyl)-3-phosphoshikimate <=> Chorismate. 5-O-(1-Carboxyvinyl)-3-phosphoshikimate <=> Chorismate + Orthophosphate (R01714, EC 4.2.3.5). Catalysed by chorismate synthase: aroC (FIU01_02200).

[Reaction sequence 9 (genes listed for only part of it)]
1. L-Glutamate <=> L-Glutamyl-tRNA(Glu). tRNA(Glu) + L-Glutamate + ATP <=> L-Glutamyl-tRNA(Glu) + Diphosphate + AMP (R05578, EC 6.1.1.17). Catalysed by glutamyl-tRNA synthetase: gltX (FIU01_05535).
2. L-Glutamyl-tRNA(Glu) <=> (S)-4-Amino-5-oxopentanoate. Reaction R04109.
3. (S)-4-Amino-5-oxopentanoate <=> 5-Aminolevulinate. 5-Aminolevulinate <=> (S)-4-Amino-5-oxopentanoate (R02272, EC 5.4.3.8). Catalysed by glutamate-1-semialdehyde 2,1-aminomutase: hemL (FIU01_11580).
4. 5-Aminolevulinate <=> Porphobilinogen. 2 5-Aminolevulinate <=> Porphobilinogen + 2 H2O (R00036, EC 4.2.1.24). Catalysed by porphobilinogen synthase: hemB (FIU01_12005).
5. Porphobilinogen <=> Hydroxymethylbilane. 4 Porphobilinogen + H2O <=> Hydroxymethylbilane + 4 Ammonia (R00084, EC 2.5.1.61). Catalysed by hydroxymethylbilane synthase: hemC (FIU01_00195).
6. Hydroxymethylbilane <=> Uroporphyrinogen III. Reaction R03165.
7. Uroporphyrinogen III <=> Coproporphyrinogen III. Reaction R03197.
8. Coproporphyrinogen III <=> Protoporphyrinogen IX. Coproporphyrinogen III + Oxygen <=> Protoporphyrinogen IX + 2 CO2 + 2 H2O (R03220, EC 1.3.3.3). Catalysed by coproporphyrinogen III oxidase: hemF (FIU01_01935). Alternatively: Coproporphyrinogen III + 2 S-Adenosyl-L-methionine <=> Protoporphyrinogen IX + 2 CO2 + 2 L-Methionine + 2 5'-Deoxyadenosine (R06895, EC 1.3.98.3). Catalysed by oxygen-independent coproporphyrinogen III oxidase: hemN (FIU01_04930).
9. Protoporphyrinogen IX <=> Protoporphyrin. Reaction R03222 or R09489 or R12605.
10. Protoporphyrin <=> Heme. Reaction R00310.

[Reaction sequence 10 (genes listed for only part of it)]
1. Oxaloacetate + Propanoyl-CoA <=> 2-Methylcitrate. 2-Methylcitrate + CoA <=> Propanoyl-CoA + Oxaloacetate + H2O (R00931, EC 2.3.3.5). Catalysed by 2-methylcitrate synthase: prpC.
2. 2-Methylcitrate <=> 2-Methyl-trans-aconitate. Reaction R11263.
3. 2-Methyl-trans-aconitate <=> (Z)-But-2-ene-1,2,3-tricarboxylate. Reaction R11264.
4. (Z)-But-2-ene-1,2,3-tricarboxylate <=> (2S,3R)-3-Hydroxybutane-1,2,3-tricarboxylate. (2S,3R)-3-Hydroxybutane-1,2,3-tricarboxylate <=> (Z)-But-2-ene-1,2,3-tricarboxylate + H2O (R04425, EC 4.2.1.99). Catalysed by aconitate hydratase 2 / 2-methylisocitrate dehydratase: acnB.
5. (2S,3R)-3-Hydroxybutane-1,2,3-tricarboxylate <=> Succinate. (2S,3R)-3-Hydroxybutane-1,2,3-tricarboxylate <=> Pyruvate + Succinate (R00409, EC 4.1.3.30). Catalysed by methylisocitrate lyase: prpB (FIU01_07480).
6. Succinate <=> Fumarate. Quinone + Succinate <=> Hydroquinone + Fumarate (R02164, EC 1.3.5.1). Catalysed by succinate dehydrogenase flavoprotein subunit: sdhA (FIU01_07440); succinate dehydrogenase cytochrome b subunit: sdhC (FIU01_07450); succinate dehydrogenase membrane anchor subunit: sdhD (FIU01_07445).
7. Fumarate <=> (S)-Malate. (S)-Malate <=> Fumarate + H2O (R01082, EC 4.2.1.2). Catalysed by fumarate hydratase, class I: FIU01_07415.
8. (S)-Malate <=> Oxaloacetate. (S)-Malate + Quinone <=> Oxaloacetate + Hydroquinone (R00361, EC 1.1.5.4). Catalysed by malate dehydrogenase (quinone): mqo (FIU01_06790).

[Reaction sequence 11 (genes listed for only part of it)]
1. 5-Phospho-alpha-D-ribose 1-diphosphate <=> 1-(5-Phospho-D-ribosyl)-ATP. Reaction R01071.
2. 1-(5-Phospho-D-ribosyl)-ATP <=> Phosphoribosyl-AMP. Reaction R04035.
3. Phosphoribosyl-AMP <=> 5-(5-Phospho-D-ribosylaminoformimino)-1-(5-phosphoribosyl)-imidazole-4-carboxamide. Phosphoribosyl-AMP + H2O <=> 5-(5-Phospho-D-ribosylaminoformimino)-1-(5-phosphoribosyl)-imidazole-4-carboxamide (R04037, EC 3.5.4.19). Catalysed by phosphoribosyl-AMP cyclohydrolase: hisI (FIU01_01535).
4. 5-(5-Phospho-D-ribosylaminoformimino)-1-(5-phosphoribosyl)-imidazole-4-carboxamide <=> N-(5'-Phospho-D-1'-ribulosylformimino)-5-amino-1-(5''-phospho-D-ribosyl)-4-imidazolecarboxamide. Reaction R04640.
5. N-(5'-Phospho-D-1'-ribulosylformimino)-5-amino-1-(5''-phospho-D-ribosyl)-4-imidazolecarboxamide <=> D-erythro-1-(Imidazol-4-yl)glycerol 3-phosphate. N-(5'-Phospho-D-1'-ribulosylformimino)-5-amino-1-(5''-phospho-D-ribosyl)-4-imidazolecarboxamide + L-Glutamine <=> D-erythro-1-(Imidazol-4-yl)glycerol 3-phosphate + 1-(5'-Phosphoribosyl)-5-amino-4-imidazolecarboxamide + L-Glutamate (R04558, EC 4.3.2.10). Catalysed by imidazole glycerol-phosphate synthase subunit HisF: hisF (FIU01_01530); imidazole glycerol-phosphate synthase subunit HisH: hisH (FIU01_01520).
6. D-erythro-1-(Imidazol-4-yl)glycerol 3-phosphate <=> 3-(Imidazol-4-yl)-2-oxopropyl phosphate. D-erythro-1-(Imidazol-4-yl)glycerol 3-phosphate <=> 3-(Imidazol-4-yl)-2-oxopropyl phosphate + H2O (R03457, EC 4.2.1.19). Catalysed by imidazoleglycerol-phosphate dehydratase: hisB (FIU01_01515).
7. 3-(Imidazol-4-yl)-2-oxopropyl phosphate <=> L-Histidinol phosphate. Reaction R03243.
8. L-Histidinol phosphate <=> L-Histidinol. Reaction R03013.
9. L-Histidinol <=> L-Histidinal. L-Histidinol + NAD+ <=> L-Histidinal + NADH + H+ (R03012, EC 1.1.1.23). Catalysed by histidinol dehydrogenase: hisD (FIU01_01500).
10. L-Histidinal <=> L-Histidine. L-Histidinal + H2O + NAD+ <=> L-Histidine + NADH + H+ (R01163, EC 1.1.1.23). Catalysed by histidinol dehydrogenase: hisD.

[Reaction sequence 12]
1. Sedoheptulose 7-phosphate <=> D-glycero-beta-D-manno-Heptose 7-phosphate (R05645, EC 5.3.1.28). Catalysed by D-sedoheptulose 7-phosphate isomerase: FIU01_08220.
2. D-glycero-beta-D-manno-Heptose 7-phosphate <=> D-glycero-beta-D-manno-Heptose 1,7-bisphosphate. ATP + D-glycero-beta-D-manno-Heptose 7-phosphate <=> ADP + D-glycero-beta-D-manno-Heptose 1,7-bisphosphate (R05646, EC 2.7.1.167). Catalysed by D-beta-D-heptose 7-phosphate kinase / D-beta-D-heptose 1-phosphate adenosyltransferase: hldE (FIU01_08225).
3. D-glycero-beta-D-manno-Heptose 1,7-bisphosphate <=> D-glycero-beta-D-manno-Heptose 1-phosphate. D-glycero-beta-D-manno-Heptose 1,7-bisphosphate + H2O <=> D-glycero-beta-D-manno-Heptose 1-phosphate + Orthophosphate (R05647, EC 3.1.3.82). Catalysed by D-glycero-D-manno-heptose 1,7-bisphosphate phosphatase: gmhB (FIU01_10140).
4. D-glycero-beta-D-manno-Heptose 1-phosphate <=> ADP-D-glycero-beta-D-manno-heptose. ATP + D-glycero-beta-D-manno-Heptose 1-phosphate <=> Diphosphate + ADP-D-glycero-beta-D-manno-heptose (R05644, EC 2.7.7.70). Catalysed by D-beta-D-heptose 7-phosphate kinase / D-beta-D-heptose 1-phosphate adenosyltransferase: hldE.
5. ADP-D-glycero-beta-D-manno-heptose <=> ADP-L-glycero-beta-D-manno-heptose (R05176, EC 5.1.3.20). Catalysed by ADP-L-glycero-D-manno-heptose 6-epimerase: rfaD (FIU01_08215).

[Reaction sequence 13]
1. Pimeloyl-[acyl-carrier protein] <=> 8-Amino-7-oxononanoate. Pimeloyl-[acyl-carrier protein] + L-Alanine <=> 8-Amino-7-oxononanoate + Acyl-carrier protein + CO2 (R10124, EC 2.3.1.47). Catalysed by 8-amino-7-oxononanoate synthase: bioF (FIU01_02140).
2. New starting compound: Pimeloyl-CoA <=> 8-Amino-7-oxononanoate. Pimeloyl-CoA + L-Alanine <=> 8-Amino-7-oxononanoate + CoA + CO2 (R03210, EC 2.3.1.47). Catalysed by 8-amino-7-oxononanoate synthase: bioF.
3. 8-Amino-7-oxononanoate <=> 7,8-Diaminononanoate. S-Adenosyl-L-methionine + 8-Amino-7-oxononanoate <=> S-Adenosyl-4-methylthio-2-oxobutanoate + 7,8-Diaminononanoate (R03231, EC 2.6.1.62). Catalysed by adenosylmethionine---8-amino-7-oxononanoate aminotransferase: bioA (FIU01_10315).
4. 7,8-Diaminononanoate <=> Dethiobiotin. ATP + 7,8-Diaminononanoate + CO2 <=> ADP + Orthophosphate + Dethiobiotin (R03182, EC 6.3.3.3). Catalysed by dethiobiotin synthetase: bioD (FIU01_02155).
5. Dethiobiotin <=> Biotin. Dethiobiotin + Sulfur donor + 2 S-Adenosyl-L-methionine + 2 e- + 2 H+ <=> Biotin + 2 L-Methionine + 2 5'-Deoxyadenosine (R01078, EC 2.8.1.6). Catalysed by biotin synthase: bioB (FIU01_02135).

[Reaction sequence 14 (genes listed for only part of it)]
1. D-Fructose 6-phosphate + D-Glyceraldehyde 3-phosphate <=> D-Erythrose 4-phosphate + D-Xylulose 5-phosphate (R01067, EC 2.2.1.1). Catalysed by transketolase: tkt (FIU01_10525).
2. D-Erythrose 4-phosphate + D-Fructose 6-phosphate <=> Sedoheptulose 7-phosphate + D-Glyceraldehyde 3-phosphate. Sedoheptulose 7-phosphate + D-Glyceraldehyde 3-phosphate <=> D-Erythrose 4-phosphate + D-Fructose 6-phosphate (R08575, EC 2.2.1.2). Catalysed by transaldolase: tal (FIU01_05880).
3. Sedoheptulose 7-phosphate + D-Glyceraldehyde 3-phosphate <=> D-Ribose 5-phosphate + D-Xylulose 5-phosphate (R01641, EC 2.2.1.1). Catalysed by transketolase: tkt.
4. D-Xylulose 5-phosphate <=> D-Ribulose 5-phosphate. Reaction R01529.
5. D-Ribulose 5-phosphate <=> D-Ribose 5-phosphate. D-Ribose 5-phosphate <=> D-Ribulose 5-phosphate (R01056, EC 5.3.1.6). Catalysed by ribose 5-phosphate isomerase A: rpiA (FIU01_07965), rpiA (FIU01_11755).

[Reaction sequence 15]
1. 3-Methyl-2-oxobutanoic acid + Acetyl-CoA <=> alpha-Isopropylmalate. alpha-Isopropylmalate + CoA <=> Acetyl-CoA + 3-Methyl-2-oxobutanoic acid + H2O (R01213, EC 2.3.3.13). Catalysed by 2-isopropylmalate synthase: FIU01_06765.
2. alpha-Isopropylmalate => (2R,3S)-3-Isopropylmalate. alpha-Isopropylmalate <=> 2-Isopropylmaleate + H2O (R03968, EC 4.2.1.33). Catalysed by 3-isopropylmalate/(R)-2-methylmalate dehydratase large subunit: leuC (FIU01_06750); 3-isopropylmalate/(R)-2-methylmalate dehydratase small subunit: leuD (FIU01_06745). Then: (2R,3S)-3-Isopropylmalate <=> 2-Isopropylmaleate + H2O (R04001, EC 4.2.1.33). Catalysed by 3-isopropylmalate/(R)-2-methylmalate dehydratase large subunit: leuC; 3-isopropylmalate/(R)-2-methylmalate dehydratase small subunit: leuD.
3. (2R,3S)-3-Isopropylmalate <=> 4-Methyl-2-oxopentanoate. (2R,3S)-3-Isopropylmalate + NAD+ <=> (2S)-2-Isopropyl-3-oxosuccinate + NADH + H+ (R04426, EC 1.1.1.85). Catalysed by 3-isopropylmalate dehydrogenase: leuB (FIU01_06740). Then: 4-Methyl-2-oxopentanoate + CO2 <=> (2S)-2-Isopropyl-3-oxosuccinate (R01652). Non-enzymatic.

Name of this pathway: Metabolic pathways - Methylophilus medardicus
KEGG pathway mmec01100
Class: Pathway map
